Path2Models BMID000000140433: Peptidoglycan biosynthesis
Organism: Brachyspira pilosicoli (strain ATCC BAA-1826 / 95/1000)
14 reactions and 22 genes.
The model assigns no subsystems; reactions are grouped by the KEGG pathway of their KEGG reaction, so a group may be only a fragment of its pathway. Arrows are two-way because the pipeline did not curate directions.

reaction | equation | compartment | EC | gene rule | PMID
UDP-N-acetylmuramoyl-L-alanyl-D-glutamyl-meso-2,6-diaminoheptanedioate:D-alanyl-D-alanine ligase(ADP-forming) | H(+) + UDP-N-acetylmuramoyl-L-alanyl-D-glutamyl-6-carboxy-L-lysyl-D-alanyl-D-alanine + ADP + phosphate <=> UDP-N-acetylmuramoyl-L-alanyl-D-gamma-glutamyl-meso-2,6-diaminoheptanedioate(4-) + ATP + D-alanyl-D-alanine | intracellular | 6.3.2.10, 6.3.2.15 | BP951000_RS11245 or MetaCyc_GHZ5_2275_MONOMER | -
D-alanine:D-alanine ligase (ADP-forming) | H(+) + D-alanyl-D-alanine + ADP + phosphate <=> 2 D-alanine zwitterion + ATP | intracellular | 6.3.2.4 | BP951000_RS06110 or MetaCyc_GHZ5_1239_MONOMER | -
UDP-N-acetylmuramoyl-L-alanyl-D-glutamyl-L-lysine:alanyl-D-alanine ligase (ADP-forming) | H(+) + ADP + UDP-N-acetyl-alpha-D-muramoyl-L-alanyl-gamma-D-glutamyl-L-lysyl-D-alanyl-D-alanine + phosphate <=> ATP + D-alanyl-D-alanine + UDP-N-acetylmuramoyl-L-alanyl-D-gamma-glutamyl-L-lysine(3-) | intracellular | 6.3.2.10 | BP951000_RS11245 | -
UDP-N-acetylmuramoyl-L-alanyl-D-glutamate:(L)-meso-2,6-diaminoheptanedioate gamma-ligase (ADP-forming) | H(+) + UDP-N-acetylmuramoyl-L-alanyl-D-gamma-glutamyl-meso-2,6-diaminoheptanedioate(4-) + ADP + phosphate <=> ATP + meso-2,6-diaminopimelic acid dizwitterion + UDP-N-acetylmuramoyl-L-alanyl-D-glutamate(4-) | intracellular | 6.3.2.13 | BP951000_RS10195 or MetaCyc_GHZ5_2060_MONOMER | -
UDP-N-acetylmuramoyl-L-alanine:D-glutamate ligase(ADP-forming) | H(+) + ADP + phosphate + UDP-N-acetylmuramoyl-L-alanyl-D-glutamate(4-) <=> UDP-N-acetylmuramoyl-L-alaninate(3-) + ATP + D-glutamate | intracellular | 6.3.2.9 | murD or MetaCyc_GHZ5_5_MONOMER | -
UDP-N-acetylmuramate:L-alanine ligase (ADP-forming) | H(+) + UDP-N-acetylmuramoyl-L-alaninate(3-) + ADP + phosphate <=> ATP + L-alanine zwitterion + UDP-N-acetyl-alpha-D-muramate | intracellular | 6.3.2.8 | murC or MetaCyc_GHZ5_2147_MONOMER | -
UDP-N-acetylmuramate:NADP+ oxidoreductase | H(+) + NADH(2-) + UDP-N-acetyl-3-O-(1-carboxylatovinyl)-alpha-D-glucosamine <=> UDP-N-acetyl-alpha-D-muramate + NAD(+) | intracellular | 1.1.1.158 | murB or BP951000_RS10625 | -
UDP-N-acetylmuramate:NADP+ oxidoreductase | H(+) + UDP-N-acetyl-3-O-(1-carboxylatovinyl)-alpha-D-glucosamine + NADPH <=> NADP(+) + UDP-N-acetyl-alpha-D-muramate | intracellular | 1.1.1.158 | murB or BP951000_RS10625 or MetaCyc_GHZ5_749_MONOMER or MetaCyc_GHZ5_2148_MONOMER | -
undecaprenyl-diphosphate phosphohydrolase | H2O + Undecaprenyl diphosphate <=> H(+) + ditrans,octacis-undecaprenyl phosphate + phosphate | intracellular | 3.6.1.27 | BP951000_RS09535 or MetaCyc_GHZ5_1924_MONOMER | -
UDPMurAc(oyl-L-Ala-D-gamma-Glu-L-Lys-D-Ala-D-Ala):undecaprenyl-phosphate phospho-N-acetylmuramoyl-pentapeptide-transferase | undecaprenyldiphosphonato-N-acetylmuramoyl-L-alanyl-D-gamma-glutamyl-L-lysyl-D-alanyl-D-alanine + UMP(2-) <=> UDP-N-acetyl-alpha-D-muramoyl-L-alanyl-gamma-D-glutamyl-L-lysyl-D-alanyl-D-alanine + ditrans,octacis-undecaprenyl phosphate | intracellular | 2.7.8.13 | mraY | -
UDP-N-acetylmuramoyl-L-alanyl-gamma-D-glutamyl-meso-2,6-diaminopimeloyl-D-alanyl-D-alanine:undecaprenyl-phosphate phospho-N-acetylmuramoyl-pentapeptide-transferase | UDP-N-acetylmuramoyl-L-alanyl-D-glutamyl-6-carboxy-L-lysyl-D-alanyl-D-alanine + ditrans,octacis-undecaprenyl phosphate <=> N-acetylmuramoyl-L-alanyl-D-glutamyl-meso-2,6-diaminopimelyl-D-alanyl-D-alanine-diphosphoundecaprenol + UMP(2-) | intracellular | 2.7.8.13 | mraY or MetaCyc_GHZ5_1953_MONOMER | -
UDP-N-acetyl-D-glucosamine:undecaprenyl-diphospho-N-acetylmuramoyl-L-alanyl-gamma-D-glutamyl-meso-2,6-diaminopimeloyl-D-alanyl-D-alanine 4-beta-N-acetylglucosaminlytransferase | H(+) + N-acetylmuramoyl-L-alanyl-D-glutamyl-meso-2,6-diaminopimelyl-D-alanyl-D-alanine-diphosphoundecaprenyl-N-acetylglucosamine + UDP <=> N-acetylmuramoyl-L-alanyl-D-glutamyl-meso-2,6-diaminopimelyl-D-alanyl-D-alanine-diphosphoundecaprenol + UDP-N-acetyl-alpha-D-glucosamine(2-) | intracellular | 2.4.1.227 | BP951000_RS11390 or MetaCyc_GHZ5_2304_MONOMER | -
Phosphoenolpyruvate:UDP-N-acetyl-D-glucosamine 1-carboxyvinyl-transferase | UDP-N-acetyl-alpha-D-glucosamine(2-) + phosphoenolpyruvate <=> UDP-N-acetyl-3-O-(1-carboxylatovinyl)-alpha-D-glucosamine + phosphate | intracellular | 2.5.1.7 | murA or MetaCyc_GHZ5_1278_MONOMER | -
UDP-N-acetyl-D-glucosamine:N-acetyl-alpha-D-muramyl(oyl-L-Ala-gamma-D-Glu-L-Lys-D-Ala-D-Ala)-diphosphoundecaprenol 4-beta-N-acetylglucosaminlytransferase | H(+) + undecaprenyldiphosphonato-N-acetyl-(N-acetylglucosaminyl)muramoyl-L-alanyl-gamma-D-glutamyl-L-lysyl-D-alanyl-D-alanine + UDP <=> undecaprenyldiphosphonato-N-acetylmuramoyl-L-alanyl-D-gamma-glutamyl-L-lysyl-D-alanyl-D-alanine + UDP-N-acetyl-alpha-D-glucosamine(2-) | intracellular | 2.4.1.227 | BP951000_RS11390 | -

Genes: BP951000_RS11245, MetaCyc_GHZ5_2275_MONOMER, BP951000_RS10195, MetaCyc_GHZ5_2060_MONOMER, murC, MetaCyc_GHZ5_2147_MONOMER, murD, MetaCyc_GHZ5_5_MONOMER, BP951000_RS06110, MetaCyc_GHZ5_1239_MONOMER, murA, MetaCyc_GHZ5_1278_MONOMER, murB, BP951000_RS10625, MetaCyc_GHZ5_749_MONOMER, MetaCyc_GHZ5_2148_MONOMER, BP951000_RS09535, MetaCyc_GHZ5_1924_MONOMER, BP951000_RS11390, mraY, MetaCyc_GHZ5_1953_MONOMER, MetaCyc_GHZ5_2304_MONOMER